Pathway: Metabolic pathways - Thiobacillus denitrificans (part 3 of 6)
KEGG pathway tbd01100
Organism: Thiobacillus denitrificans (Prokaryotes > Bacteria > Betaproteobacteria > Thiobacillus)
The steps and any description are KEGG's general ones. This genome's genes are matched to them by orthology.

[CMP-KDO biosynthesis, ribulose-5P => CMP-KDO (module M00063, complete in this genome)]
(2) D-Arabinose 5-phosphate <=> 3-Deoxy-D-manno-octulosonate 8-phosphate. 3-Deoxy-D-manno-octulosonate 8-phosphate + Orthophosphate <=> Phosphoenolpyruvate + D-Arabinose 5-phosphate + H2O (R03254, EC 2.5.1.55). Catalysed by 2-dehydro-3-deoxyphosphooctonate aldolase (KDO 8-P synthase): Tbd_0620.
(3) 3-Deoxy-D-manno-octulosonate 8-phosphate <=> 3-Deoxy-D-manno-octulosonate. 3-Deoxy-D-manno-octulosonate 8-phosphate + H2O <=> 3-Deoxy-D-manno-octulosonate + Orthophosphate (R03350, EC 3.1.3.45). Catalysed by 3-deoxy-D-manno-octulosonate 8-phosphate phosphatase (KDO 8-P phosphatase): Tbd_0537.
(4) 3-Deoxy-D-manno-octulosonate <=> CMP-3-deoxy-D-manno-octulosonate. CTP + 3-Deoxy-D-manno-octulosonate <=> Diphosphate + CMP-3-deoxy-D-manno-octulosonate (R03351, EC 2.7.7.38). Catalysed by 3-deoxy-manno-octulosonate cytidylyltransferase (CMP-KDO synthetase): Tbd_1505.

[Glycine cleavage system (module M00621, complete in this genome)]
(1) Glycine + Lipoylprotein <=> [Protein]-S8-aminomethyldihydrolipoyllysine + CO2 (R03425, EC 1.4.4.2). Catalysed by glycine cleavage system P protein (glycine dehydrogenase) subunit 1: Tbd_0176; glycine cleavage system P protein (glycine dehydrogenase) subunit 2: Tbd_0173.
(2) [Protein]-S8-aminomethyldihydrolipoyllysine + Tetrahydrofolate <=> Dihydrolipoylprotein + 5,10-Methylenetetrahydrofolate + Ammonia (R04125, EC 2.1.2.10). Catalysed by glycine cleavage system T protein (aminomethyltransferase): Tbd_0178.
(3) Dihydrolipoylprotein <=> Lipoylprotein. Dihydrolipoylprotein + NAD+ <=> Lipoylprotein + NADH + H+ (R03815, EC 1.8.1.4). Catalysed by dihydrolipoyl dehydrogenase: Tbd_0652.
(4) From the substrate of step 2: Glycine + Tetrahydrofolate <=> Ammonia + 5,10-Methylenetetrahydrofolate. Glycine + Tetrahydrofolate + NAD+ <=> 5,10-Methylenetetrahydrofolate + Ammonia + CO2 + NADH + H+ (R01221, EC 1.4.1.27). Catalysed by glycine cleavage system P protein (glycine dehydrogenase) subunit 1: Tbd_0176; glycine cleavage system P protein (glycine dehydrogenase) subunit 2: Tbd_0173; dihydrolipoyl dehydrogenase: Tbd_0652; glycine cleavage system T protein (aminomethyltransferase): Tbd_0178; glycine cleavage system H protein: Tbd_0177.

[Leucine biosynthesis, 2-oxoisovalerate => 2-oxoisocaproate (module M00432, complete in this genome)]
(1) 3-Methyl-2-oxobutanoic acid + Acetyl-CoA <=> alpha-Isopropylmalate. alpha-Isopropylmalate + CoA <=> Acetyl-CoA + 3-Methyl-2-oxobutanoic acid + H2O (R01213, EC 2.3.3.13). Catalysed by 2-isopropylmalate synthase: Tbd_1986.
(2) alpha-Isopropylmalate => (2R,3S)-3-Isopropylmalate. alpha-Isopropylmalate <=> 2-Isopropylmaleate + H2O (R03968, EC 4.2.1.33). Catalysed by 3-isopropylmalate/(R)-2-methylmalate dehydratase large subunit: Tbd_1922; 3-isopropylmalate/(R)-2-methylmalate dehydratase small subunit: Tbd_1921. Then: (2R,3S)-3-Isopropylmalate <=> 2-Isopropylmaleate + H2O (R04001, EC 4.2.1.33). Catalysed by 3-isopropylmalate/(R)-2-methylmalate dehydratase large subunit: Tbd_1922; 3-isopropylmalate/(R)-2-methylmalate dehydratase small subunit: Tbd_1921.
(3) (2R,3S)-3-Isopropylmalate <=> 4-Methyl-2-oxopentanoate. (2R,3S)-3-Isopropylmalate + NAD+ <=> (2S)-2-Isopropyl-3-oxosuccinate + NADH + H+ (R04426, EC 1.1.1.85). Catalysed by 3-isopropylmalate dehydrogenase: Tbd_1920. Then: 4-Methyl-2-oxopentanoate + CO2 <=> (2S)-2-Isopropyl-3-oxosuccinate (R01652). Non-enzymatic.

[Fatty acid biosynthesis, initiation (module M00082, complete in this genome)]
(1) Acetyl-CoA <=> Malonyl-CoA. ATP + Acetyl-CoA + HCO3- <=> ADP + Orthophosphate + Malonyl-CoA (R00742, EC 6.4.1.2). Catalysed by acetyl-CoA carboxylase, biotin carboxylase subunit: Tbd_0181; acetyl-CoA carboxylase carboxyl transferase subunit alpha: Tbd_0588; acetyl-CoA carboxylase carboxyl transferase subunit beta: Tbd_1912; acetyl-CoA carboxylase biotin carboxyl carrier protein: Tbd_0182.
(2) Malonyl-CoA <=> Malonyl-[acyl-carrier protein]. Malonyl-CoA + Acyl-carrier protein <=> CoA + Malonyl-[acyl-carrier protein] (R01626, EC 2.3.1.39). Catalysed by [acyl-carrier-protein] S-malonyltransferase: Tbd_1550.
(3) From the substrate of step 1: Acetyl-CoA <=> Acetyl-[acyl-carrier protein]. Reaction R01624. No gene is listed for this step.
(4) Acetyl-[acyl-carrier protein] + Malonyl-[acyl-carrier protein] <=> Acetoacetyl-[acp]. Reaction R04355 (Tbd_2753, Tbd_1547), as in step 1 of module M00083.
* Alternative to steps 3-4: Acetyl-CoA + Malonyl-[acyl-carrier protein] <=> Acetoacetyl-[acp]. Acetyl-CoA + Malonyl-[acyl-carrier protein] <=> Acetoacetyl-[acp] + CoA + CO2 (R10707, EC 2.3.1.180). Catalysed by 3-oxoacyl-[acyl-carrier-protein] synthase III: Tbd_1551.

[Dissimilatory sulfate reduction, sulfate => H2S (module M00596, complete in this genome)]
(1) Sulfate <=> Adenylyl sulfate. ATP + Sulfate <=> Diphosphate + Adenylyl sulfate (R00529, EC 2.7.7.4). Catalysed by sulfate adenylyltransferase: Tbd_0210, Tbd_0874.
(2) Adenylyl sulfate <=> Sulfite. AMP + Sulfite + FAD <=> Adenylyl sulfate + FADH2 (R08553, EC 1.8.99.2). Catalysed by adenylylsulfate reductase, subunit A: Tbd_0872, Tbd_2282; adenylylsulfate reductase, subunit B: Tbd_0873, Tbd_2283.
(3) Sulfite <=> Protein-trisulfide. Protein-trisulfide + NAD+ + 3 H2O <=> Protein dithiol + Sulfite + NADH + H+ (R00861, EC 1.8.1.22). Catalysed by dissimilatory sulfite reductase alpha subunit: Tbd_1309, Tbd_1369, Tbd_2485; dissimilatory sulfite reductase beta subunit: Tbd_2484; dissimilatory sulfite reductase flavoprotein subunit: Tbd_2477.
(4) Protein-trisulfide <=> Hydrogen sulfide. Hydrogen sulfide + Protein dithiol + 2 p-Benzoquinone <=> Protein-trisulfide + 2 Hydroquinone (R13227, EC 1.8.5.10). Catalysed by [DsrC]-trisulfide reductase subunit M: Tbd_2479; [DsrC]-trisulfide reductase subunit K: Tbd_2478; [DsrC]-trisulfide reductase subunit J: Tbd_2476; [DsrC]-trisulfide reductase subunit O: Tbd_2475; [DsrC]-trisulfide reductase subunit P: Tbd_2474.

[Pyruvate oxidation, pyruvate => acetyl-CoA (module M00307, complete in this genome)]
(1) Pyruvate + Thiamin diphosphate => 2-(alpha-Hydroxyethyl)thiamine diphosphate. Pyruvate + Thiamin diphosphate <=> 2-(alpha-Hydroxyethyl)thiamine diphosphate + CO2 (R00014, EC 1.2.4.1, 2.2.1.6). Catalysed by pyruvate dehydrogenase E1 component subunit alpha: Tbd_0655; pyruvate dehydrogenase E1 component subunit beta: Tbd_0654; acetolactate synthase I/II/III large subunit: Tbd_0662, Tbd_1876, Tbd_1991; acetolactate synthase I/III small subunit: Tbd_1990.
(2) 2-(alpha-Hydroxyethyl)thiamine diphosphate + Enzyme N6-(lipoyl)lysine <=> [Dihydrolipoyllysine-residue acetyltransferase] S-acetyldihydrolipoyllysine + Thiamin diphosphate (R03270, EC 1.2.4.1). Catalysed by pyruvate dehydrogenase E1 component subunit alpha: Tbd_0655; pyruvate dehydrogenase E1 component subunit beta: Tbd_0654.
(3) [Dihydrolipoyllysine-residue acetyltransferase] S-acetyldihydrolipoyllysine => Acetyl-CoA + Enzyme N6-(dihydrolipoyl)lysine. Reaction R02569. No gene is listed for this step.
* Alternative to steps 1-3: Pyruvate <=> Acetyl-CoA. Pyruvate + CoA + NAD+ <=> Acetyl-CoA + CO2 + NADH + H+ (R00209, EC 1.2.1.104). Catalysed by pyruvate dehydrogenase E1 component subunit alpha: Tbd_0655; pyruvate dehydrogenase E1 component subunit beta: Tbd_0654; dihydrolipoyl dehydrogenase: Tbd_0652. Alternatively: 2 Reduced ferredoxin + Acetyl-CoA + CO2 + 2 H+ <=> 2 Oxidized ferredoxin + Pyruvate + CoA (R01196, EC 1.2.7.1). Catalysed by pyruvate-ferredoxin/flavodoxin oxidoreductase: Tbd_2468. Alternatively: Pyruvate + CoA + Oxidized flavodoxin <=> Acetyl-CoA + CO2 + Reduced flavodoxin (R10866, EC 1.2.8.1). Catalysed by pyruvate-ferredoxin/flavodoxin oxidoreductase: Tbd_2468.
(4) Enzyme N6-(dihydrolipoyl)lysine <=> Enzyme N6-(lipoyl)lysine. Enzyme N6-(dihydrolipoyl)lysine + NAD+ <=> Enzyme N6-(lipoyl)lysine + NADH + H+ (R07618, EC 1.8.1.4). Catalysed by dihydrolipoyl dehydrogenase: Tbd_0652.

[dTDP-L-Rha biosynthesis, Glc-1P => dTDP-L-Rha (module M00793, complete in this genome)]
(1) D-Glucose 1-phosphate <=> dTDP-glucose. dTTP + D-Glucose 1-phosphate <=> Diphosphate + dTDP-glucose (R02328, EC 2.7.7.24). Catalysed by glucose-1-phosphate thymidylyltransferase: Tbd_1779.
(2) dTDP-glucose <=> dTDP-4-oxo-6-deoxy-D-glucose. dTDP-glucose <=> dTDP-4-oxo-6-deoxy-D-glucose + H2O (R06513, EC 4.2.1.46). Catalysed by dTDP-glucose 4,6-dehydratase: Tbd_1780.
(3) dTDP-4-oxo-6-deoxy-D-glucose <=> dTDP-4-dehydro-beta-L-rhamnose (R06514, EC 5.1.3.13). Catalysed by dTDP-4-dehydrorhamnose 3,5-epimerase: Tbd_1778.
(4) dTDP-4-dehydro-beta-L-rhamnose <=> dTDP-L-rhamnose. dTDP-L-rhamnose + NADP+ <=> dTDP-4-dehydro-beta-L-rhamnose + NADPH + H+ (R02777, EC 1.1.1.133). Catalysed by dTDP-4-dehydrorhamnose reductase: Tbd_1777.

[Glycogen biosynthesis, glucose-1P => glycogen/starch (module M00854, complete in this genome)]
(1) D-Glucose 1-phosphate <=> UDP-glucose. UTP + D-Glucose 1-phosphate <=> Diphosphate + UDP-glucose (R00289, EC 2.7.7.9). Catalysed by UTP--glucose-1-phosphate uridylyltransferase: Tbd_0625.
(2) UDP-glucose <=> Amylose. Reaction R00292. No gene is listed for this step.
(3) From the substrate of step 1: D-Glucose 1-phosphate <=> ADP-glucose. ATP + D-Glucose 1-phosphate <=> Diphosphate + ADP-glucose (R00948, EC 2.7.7.27). Catalysed by glucose-1-phosphate adenylyltransferase: Tbd_1175, Tbd_2061.
(4) ADP-glucose <=> Amylose. ADP-glucose + Amylose <=> ADP + Amylose (R02421, EC 2.4.1.21). Catalysed by starch synthase: Tbd_2057.
(5) Amylose <=> Starch (R02110, EC 2.4.1.18). Catalysed by 1,4-alpha-glucan branching enzyme: Tbd_2058.

[Lipoic acid biosynthesis, plants and bacteria, octanoyl-ACP => dihydrolipoyl-E2/H (module M00881, complete in this genome)]
(1) Octanoyl-[acp] <=> [Lipoyl-carrier protein E2]-N6-octanoyl-L-lysine. Octanoyl-[acp] + Lipoyl-carrier protein E2 <=> [Lipoyl-carrier protein E2]-N6-octanoyl-L-lysine + Acyl-carrier protein (R12427, EC 2.3.1.181). Catalysed by lipoyl(octanoyl) transferase: Tbd_0269.
(2) [Lipoyl-carrier protein E2]-N6-octanoyl-L-lysine <=> Enzyme N6-(dihydrolipoyl)lysine. [Lipoyl-carrier protein E2]-N6-octanoyl-L-lysine + [Fe-S] cluster scaffold protein carrying a [4Fe-4S]2+ cluster + 2 S-Adenosyl-L-methionine + 2 Reduced [2Fe-2S] ferredoxin + 8 H+ <=> Enzyme N6-(dihydrolipoyl)lysine + [Fe-S] cluster scaffold protein + 2 Hydrogen sulfide + 4 Fe2+ + 2 L-Methionine + 2 5'-Deoxyadenosine + 2 Oxidized [2Fe-2S] ferredoxin (R12423, EC 2.8.1.8). Catalysed by lipoyl synthase: Tbd_0274.
(3) From the substrate of step 1: Octanoyl-[acp] <=> [Glycine cleavage system H]-N6-octanoyl-L-lysine. Octanoyl-[acp] + Glycine cleavage system H <=> [Glycine cleavage system H]-N6-octanoyl-L-lysine + Acyl-carrier protein (R12428, EC 2.3.1.181). Catalysed by lipoyl(octanoyl) transferase: Tbd_0269.
(4) [Glycine cleavage system H]-N6-octanoyl-L-lysine <=> Dihydrolipoylprotein. [Glycine cleavage system H]-N6-octanoyl-L-lysine + [Fe-S] cluster scaffold protein carrying a [4Fe-4S]2+ cluster + 2 S-Adenosyl-L-methionine + 2 Reduced [2Fe-2S] ferredoxin + 8 H+ <=> Dihydrolipoylprotein + [Fe-S] cluster scaffold protein + 2 Hydrogen sulfide + 4 Fe2+ + 2 L-Methionine + 2 5'-Deoxyadenosine + 2 Oxidized [2Fe-2S] ferredoxin (R12424, EC 2.8.1.8). Catalysed by lipoyl synthase: Tbd_0274.

[UDP-GalNAcA biosynthesis, UDP-GlcNAc => UDP-GalNAcA (module M01036, complete in this genome)]
(1) UDP-N-acetyl-alpha-D-glucosamine <=> UDP-N-acetyl-2-amino-2-deoxy-D-glucuronate. UDP-N-acetyl-alpha-D-glucosamine + 2 NAD+ + H2O <=> UDP-N-acetyl-2-amino-2-deoxy-D-glucuronate + 2 NADH + 2 H+ (R00421, EC 1.1.1.136). Catalysed by UDP-N-acetyl-D-glucosamine/UDP-N-acetyl-D-galactosamine dehydrogenase: Tbd_0098.
(2) UDP-N-acetyl-2-amino-2-deoxy-D-glucuronate <=> UDP-N-acetyl-D-galactosaminuronic acid (R08706, EC 5.1.3.45). Catalysed by UDP-N-acetylglucosamine/UDP-N-acetyl-alpha-D-glucosaminouronate 4-epimerase: Tbd_0099.
(3) From the substrate of step 1: UDP-N-acetyl-alpha-D-glucosamine <=> UDP-N-acetyl-D-galactosamine (R00418, EC 5.1.3.7). Catalysed by UDP-N-acetylglucosamine/UDP-N-acetyl-alpha-D-glucosaminouronate 4-epimerase: Tbd_0099.
(4) UDP-N-acetyl-D-galactosamine <=> UDP-N-acetyl-D-galactosaminuronic acid. UDP-N-acetyl-D-galactosamine + 2 NAD+ + H2O <=> UDP-N-acetyl-D-galactosaminuronic acid + 2 NADH + 2 H+ (R06894, EC 1.1.1.-). Catalysed by UDP-N-acetyl-D-glucosamine/UDP-N-acetyl-D-galactosamine dehydrogenase: Tbd_0098.

[UDP-MurNAc biosynthesis, anhMurNAc => UDP-MurNAc (module M00996, complete in this genome)]
(1) 1,6-Anhydro-N-acetyl-beta-muramate <=> N-Acetylmuramic acid 6-phosphate. ATP + 1,6-Anhydro-N-acetyl-beta-muramate + H2O <=> ADP + N-Acetylmuramic acid 6-phosphate (R12755, EC 2.7.1.170). Catalysed by anhydro-N-acetylmuramic acid kinase: Tbd_0457.
(2) N-Acetylmuramic acid 6-phosphate <=> N-Acetylmuramate. N-Acetylmuramic acid 6-phosphate + H2O <=> N-Acetylmuramate + Orthophosphate (R11785, EC 3.1.3.105). Catalysed by N-acetyl-D-muramate 6-phosphate phosphatase: Tbd_0945.
(3) N-Acetylmuramate <=> N-Acetylmuramic acid alpha-1-phosphate. N-Acetylmuramate + ATP <=> N-Acetylmuramic acid alpha-1-phosphate + ADP (R11024, EC 2.7.1.221). Catalysed by N-acetylmuramate 1-kinase: Tbd_2336.
(4) N-Acetylmuramic acid alpha-1-phosphate <=> UDP-N-acetylmuramate. N-Acetylmuramic acid alpha-1-phosphate + UTP <=> UDP-N-acetylmuramate + Diphosphate (R11025, EC 2.7.7.99). Catalysed by N-acetyl-alpha-D-muramate 1-phosphate uridylyltransferase: Tbd_2335.

[Proline biosynthesis, glutamate => proline (module M00015, complete in this genome)]
(1) L-Glutamate <=> L-Glutamyl 5-phosphate. ATP + L-Glutamate <=> ADP + L-Glutamyl 5-phosphate (R00239, EC 2.7.2.11). Catalysed by glutamate 5-kinase: Tbd_1120.
(2) L-Glutamyl 5-phosphate <=> L-Glutamate 5-semialdehyde. L-Glutamate 5-semialdehyde + Orthophosphate + NADP+ <=> L-Glutamyl 5-phosphate + NADPH + H+ (R03313, EC 1.2.1.41). Catalysed by glutamate-5-semialdehyde dehydrogenase: Tbd_2442.
(3) L-Glutamate 5-semialdehyde <=> (S)-1-Pyrroline-5-carboxylate. L-Glutamate 5-semialdehyde <=> (S)-1-Pyrroline-5-carboxylate + H2O (R03314). Non-enzymatic.
(4) (S)-1-Pyrroline-5-carboxylate <=> L-Proline. L-Proline + NADP+ <=> (S)-1-Pyrroline-5-carboxylate + NADPH + H+ (R01251, EC 1.5.1.2). Catalysed by pyrroline-5-carboxylate reductase: Tbd_2417.

[Assimilatory nitrate reduction, nitrate => ammonia (module M00531, complete in this genome)]
(1) Nitrate <=> Nitrite. Reaction R00798 (Tbd_1403, Tbd_1404, Tbd_2310, Tbd_1406), as in step 1 of module M00529.
(2) Nitrite <=> Ammonia. Ammonia + 3 NAD+ + 2 H2O <=> Nitrite + 3 NADH + 3 H+ (R00787, EC 1.7.1.4). Catalysed by nitrite reductase [NAD(P)H] small subunit: Tbd_2308; nitrite reductase [NAD(P)H] large subunit: Tbd_2309. Alternatively: Ammonia + 3 NADP+ + 2 H2O <=> Nitrite + 3 NADPH + 3 H+ (R00789, EC 1.7.1.4). Catalysed by nitrite reductase [NAD(P)H] small subunit: Tbd_2308; nitrite reductase [NAD(P)H] large subunit: Tbd_2309.

[Phosphatidylethanolamine (PE) biosynthesis, PA => PS => PE (module M00093, complete in this genome)]
(1) Phosphatidate <=> CDP-diacylglycerol. CTP + Phosphatidate <=> Diphosphate + CDP-diacylglycerol (R01799, EC 2.7.7.41). Catalysed by phosphatidate cytidylyltransferase: Tbd_0790.
(2) CDP-diacylglycerol <=> Phosphatidylserine. CDP-diacylglycerol + L-Serine <=> CMP + Phosphatidylserine (R01800, EC 2.7.8.8). Catalysed by CDP-diacylglycerol---serine O-phosphatidyltransferase: Tbd_1482, Tbd_1987.
(3) Phosphatidylserine <=> Phosphatidylethanolamine. Phosphatidylserine <=> Phosphatidylethanolamine + CO2 (R02055, EC 4.1.1.65). Catalysed by phosphatidylserine decarboxylase: Tbd_1988.

[Arginine biosynthesis, ornithine => arginine (module M00844, complete in this genome)]
(1) Carbamoyl phosphate + L-Ornithine <=> L-Citrulline. Carbamoyl phosphate + L-Ornithine <=> Orthophosphate + L-Citrulline (R01398, EC 2.1.3.3). Catalysed by ornithine carbamoyltransferase: Tbd_1850.
(2) L-Citrulline + L-Aspartate <=> N-(L-Arginino)succinate. ATP + L-Citrulline + L-Aspartate <=> AMP + Diphosphate + N-(L-Arginino)succinate (R01954, EC 6.3.4.5). Catalysed by argininosuccinate synthase: Tbd_1849.
(3) N-(L-Arginino)succinate <=> L-Arginine + Fumarate. N-(L-Arginino)succinate <=> Fumarate + L-Arginine (R01086, EC 4.3.2.1). Catalysed by argininosuccinate lyase: Tbd_0229.

[GDP-Man biosynthesis, Fru-6P => GDP-Man (module M01000, complete in this genome)]
(1) D-Fructose 6-phosphate <=> D-Mannose 6-phosphate. D-Mannose 6-phosphate <=> D-Fructose 6-phosphate (R00772, EC 5.3.1.8). Catalysed by mannose-1-phosphate guanylyltransferase / mannose-6-phosphate isomerase: Tbd_1239.
(2) D-Mannose 6-phosphate <=> D-Mannose 1-phosphate (R01818, EC 5.4.2.8). Catalysed by phosphomannomutase / phosphoglucomutase: Tbd_2138.
(3) D-Mannose 1-phosphate <=> GDP-mannose. GTP + D-Mannose 1-phosphate <=> Diphosphate + GDP-mannose (R00885, EC 2.7.7.13). Catalysed by mannose-1-phosphate guanylyltransferase / mannose-6-phosphate isomerase: Tbd_1239.

[Glutathione biosynthesis, glutamate => glutathione (module M00118, complete in this genome)]
(1) L-Glutamate <=> gamma-L-Glutamyl-L-cysteine. ATP + L-Glutamate + L-Cysteine <=> ADP + Orthophosphate + gamma-L-Glutamyl-L-cysteine (R00894, EC 6.3.2.2). Catalysed by glutamate---cysteine ligase: Tbd_2408.
(2) gamma-L-Glutamyl-L-cysteine <=> Glutathione. ATP + gamma-L-Glutamyl-L-cysteine + Glycine <=> ADP + Orthophosphate + Glutathione (R00497, EC 6.3.2.3). Catalysed by glutathione synthase: Tbd_2409.

[GDP-L-Fuc biosynthesis, GDP-Man => GDP-L-Fuc (module M01016, complete in this genome)]
(1) GDP-mannose <=> GDP-4-dehydro-6-deoxy-D-mannose. GDP-mannose <=> GDP-4-dehydro-6-deoxy-D-mannose + H2O (R00888, EC 4.2.1.47). Catalysed by GDPmannose 4,6-dehydratase: Tbd_1776.
(2) GDP-4-dehydro-6-deoxy-D-mannose <=> GDP-L-fucose. GDP-L-fucose + NADP+ <=> GDP-4-dehydro-6-deoxy-D-mannose + NADPH + H+ (R05692, EC 1.1.1.271). Catalysed by GDP-L-fucose synthase: Tbd_1775.

[UDP-GlcA/GalA biosynthesis, UDP-Glc => UDP-GlcA => UDP-GalA (module M00999, complete in this genome)]
(1) UDP-glucose <=> UDP-glucuronate. UDP-glucose + H2O + 2 NAD+ <=> UDP-glucuronate + 2 NADH + 2 H+ (R00286, EC 1.1.1.22). Catalysed by UDPglucose 6-dehydrogenase: Tbd_0961.
(2) UDP-glucuronate <=> UDP-D-galacturonate (R01385, EC 5.1.3.6). Catalysed by UDP-glucuronate 4-epimerase: Tbd_2699.

[De novo purine biosynthesis, PRPP + glutamine => IMP (module M00048, partly present)]
(1) 5-Phospho-alpha-D-ribose 1-diphosphate + L-Glutamine <=> 5-Phosphoribosylamine. 5-Phosphoribosylamine + Diphosphate + L-Glutamate <=> L-Glutamine + 5-Phospho-alpha-D-ribose 1-diphosphate + H2O (R01072, EC 2.4.2.14). Catalysed by amidophosphoribosyltransferase: Tbd_1908.
(2) 5-Phosphoribosylamine <=> 5'-Phosphoribosylglycinamide. ATP + 5-Phosphoribosylamine + Glycine <=> ADP + Orthophosphate + 5'-Phosphoribosylglycinamide (R04144, EC 6.3.4.13). Catalysed by phosphoribosylamine---glycine ligase: Tbd_2459.
(3) 5'-Phosphoribosylglycinamide <=> 5'-Phosphoribosyl-N-formylglycinamide. 10-Formyltetrahydrofolate + 5'-Phosphoribosylglycinamide <=> Tetrahydrofolate + 5'-Phosphoribosyl-N-formylglycinamide (R04325, EC 2.1.2.2). Catalysed by phosphoribosylglycinamide formyltransferase 1: Tbd_2666. Alternatively: Formate + ATP + 5'-Phosphoribosylglycinamide <=> ADP + Orthophosphate + 5'-Phosphoribosyl-N-formylglycinamide (R06974, EC 6.3.1.21). Catalysed by phosphoribosylglycinamide formyltransferase 2: Tbd_0775.
(4) 5'-Phosphoribosyl-N-formylglycinamide <=> 2-(Formamido)-N1-(5'-phosphoribosyl)acetamidine. ATP + 5'-Phosphoribosyl-N-formylglycinamide + L-Glutamine + H2O <=> ADP + Orthophosphate + 2-(Formamido)-N1-(5'-phosphoribosyl)acetamidine + L-Glutamate (R04463, EC 6.3.5.3). Catalysed by phosphoribosylformylglycinamidine synthase: Tbd_0629.
(5) 2-(Formamido)-N1-(5'-phosphoribosyl)acetamidine <=> Aminoimidazole ribotide. ATP + 2-(Formamido)-N1-(5'-phosphoribosyl)acetamidine <=> ADP + Orthophosphate + Aminoimidazole ribotide (R04208, EC 6.3.3.1). Catalysed by phosphoribosylformylglycinamidine cyclo-ligase: Tbd_2667.
(6) Aminoimidazole ribotide <=> 5-Carboxyamino-1-(5-phospho-D-ribosyl)imidazole. ATP + Aminoimidazole ribotide + HCO3- <=> ADP + Orthophosphate + 5-Carboxyamino-1-(5-phospho-D-ribosyl)imidazole (R07404, EC 6.3.4.18). Catalysed by 5-(carboxyamino)imidazole ribonucleotide synthase: Tbd_2662.
(7) 5-Carboxyamino-1-(5-phospho-D-ribosyl)imidazole <=> 1-(5-Phospho-D-ribosyl)-5-amino-4-imidazolecarboxylate (R07405, EC 5.4.99.18). Catalysed by 5-(carboxyamino)imidazole ribonucleotide mutase: Tbd_2661.
(8) 1-(5-Phospho-D-ribosyl)-5-amino-4-imidazolecarboxylate <=> 1-(5'-Phosphoribosyl)-5-amino-4-(N-succinocarboxamide)-imidazole. Reaction R04591. No gene is listed for this step.
(9) 1-(5'-Phosphoribosyl)-5-amino-4-(N-succinocarboxamide)-imidazole <=> 1-(5'-Phosphoribosyl)-5-amino-4-imidazolecarboxamide. 1-(5'-Phosphoribosyl)-5-amino-4-(N-succinocarboxamide)-imidazole <=> Fumarate + 1-(5'-Phosphoribosyl)-5-amino-4-imidazolecarboxamide (R04559, EC 4.3.2.2). Catalysed by adenylosuccinate lyase: Tbd_0518.
(10) 1-(5'-Phosphoribosyl)-5-amino-4-imidazolecarboxamide <=> 1-(5'-Phosphoribosyl)-5-formamido-4-imidazolecarboxamide. 10-Formyltetrahydrofolate + 1-(5'-Phosphoribosyl)-5-amino-4-imidazolecarboxamide <=> Tetrahydrofolate + 1-(5'-Phosphoribosyl)-5-formamido-4-imidazolecarboxamide (R04560, EC 2.1.2.3). Catalysed by phosphoribosylaminoimidazolecarboxamide formyltransferase / IMP cyclohydrolase: Tbd_2458.
(11) 1-(5'-Phosphoribosyl)-5-formamido-4-imidazolecarboxamide <=> IMP. IMP + H2O <=> 1-(5'-Phosphoribosyl)-5-formamido-4-imidazolecarboxamide (R01127, EC 3.5.4.10). Catalysed by phosphoribosylaminoimidazolecarboxamide formyltransferase / IMP cyclohydrolase: Tbd_2458.

[Citrate cycle (TCA cycle, Krebs cycle) (module M00009, partly present)]
(1) Acetyl-CoA + Oxaloacetate <=> Citrate. Reaction R00351 (Tbd_1187), as in step 1 of module M00010.
(2) Citrate <=> Isocitrate. Reaction R01325 (Tbd_0891), as in step 2 of module M00010. Then: Reaction R01900 (Tbd_0891), as in step 2 of module M00010. Alternatively: Reaction R01324 (Tbd_0891), as in step 2 of module M00010.
(3) Isocitrate <=> 2-Oxoglutarate. Reaction R01899 (Tbd_0854), as in step 3 of module M00010. Then: Reaction R00268 (Tbd_0854), as in step 3 of module M00010. Alternatively: Reaction R00267 (Tbd_0854), as in step 3 of module M00010.
(4) 2-Oxoglutarate + Enzyme N6-(lipoyl)lysine => [Dihydrolipoyllysine-residue succinyltransferase] S-succinyldihydrolipoyllysine. 2-Oxoglutarate + Thiamin diphosphate <=> 3-Carboxy-1-hydroxypropyl-ThPP + CO2 (R00621, EC 1.2.4.2). Catalysed by 2-oxoglutarate dehydrogenase E1 component: Tbd_1188. Then: 3-Carboxy-1-hydroxypropyl-ThPP + Enzyme N6-(lipoyl)lysine <=> [Dihydrolipoyllysine-residue succinyltransferase] S-succinyldihydrolipoyllysine + Thiamin diphosphate (R03316, EC 1.2.4.2). Catalysed by 2-oxoglutarate dehydrogenase E1 component: Tbd_1188. Alternatively: 2-Oxoglutarate + Enzyme N6-(lipoyl)lysine <=> [Dihydrolipoyllysine-residue succinyltransferase] S-succinyldihydrolipoyllysine + CO2 (R01700, EC 1.2.4.2). Catalysed by 2-oxoglutarate dehydrogenase E1 component: Tbd_1188.
(5) [Dihydrolipoyllysine-residue succinyltransferase] S-succinyldihydrolipoyllysine => Succinyl-CoA + Enzyme N6-(dihydrolipoyl)lysine. Succinyl-CoA + Enzyme N6-(dihydrolipoyl)lysine <=> CoA + [Dihydrolipoyllysine-residue succinyltransferase] S-succinyldihydrolipoyllysine (R02570, EC 2.3.1.61). Catalysed by 2-oxoglutarate dehydrogenase E2 component (dihydrolipoamide succinyltransferase): Tbd_1189.
(6) Enzyme N6-(dihydrolipoyl)lysine <=> Enzyme N6-(lipoyl)lysine. Reaction R07618 (Tbd_0652), as in step 4 of module M00307.
(7) Succinyl-CoA <=> Succinate. ATP + Succinate + CoA <=> ADP + Orthophosphate + Succinyl-CoA (R00405, EC 6.2.1.5). Catalysed by succinyl-CoA synthetase alpha subunit: Tbd_0806; succinyl-CoA synthetase beta subunit: Tbd_0805.
(8) Succinate <=> Fumarate. Quinone + Succinate <=> Hydroquinone + Fumarate (R02164, EC 1.3.5.1). Catalysed by succinate dehydrogenase flavoprotein subunit: Tbd_1184; succinate dehydrogenase iron-sulfur subunit: Tbd_1185; succinate dehydrogenase cytochrome b subunit: Tbd_1182; succinate dehydrogenase membrane anchor subunit: Tbd_1183.
(9) Fumarate <=> (S)-Malate. Reaction R01082. No gene is listed for this step.
(10) (S)-Malate <=> Oxaloacetate. Reaction R00342 or R00361. No gene is listed for this step.

[Reductive citrate cycle (Arnon-Buchanan cycle) (module M00173, partly present)]
(1) Acetyl-CoA <=> Pyruvate. Reaction R01196 (Tbd_2468), as in the alternative to steps 1-3 of module M00307. Alternatively: Reaction R10866 (Tbd_2468), as in the alternative to steps 1-3 of module M00307.
(2) Pyruvate <=> Phosphoenolpyruvate. ATP + Pyruvate + H2O <=> AMP + Phosphoenolpyruvate + Orthophosphate (R00199, EC 2.7.9.2). Catalysed by pyruvate, water dikinase: Tbd_0618.
(3) Phosphoenolpyruvate <=> Oxaloacetate. Orthophosphate + Oxaloacetate <=> H2O + Phosphoenolpyruvate + CO2 (R00345, EC 4.1.1.31). Catalysed by phosphoenolpyruvate carboxylase: Tbd_0630.
* Alternative to steps 2-3: Pyruvate <=> Oxaloacetate. ATP + Pyruvate + HCO3- <=> ADP + Orthophosphate + Oxaloacetate (R00344, EC 6.4.1.1). Catalysed by pyruvate carboxylase subunit A: Tbd_1555; pyruvate carboxylase subunit B: Tbd_1556.
(4) Oxaloacetate <=> (S)-Malate. Reaction R00342. No gene is listed for this step.
(5) (S)-Malate <=> Fumarate. Reaction R01082. No gene is listed for this step.
(6) Fumarate <=> Succinate. Reaction R02164 (Tbd_1184, Tbd_1185, Tbd_1182, Tbd_1183), as in step 8 of module M00009.
(7) Succinate <=> Succinyl-CoA. Reaction R00405 (Tbd_0806, Tbd_0805), as in step 7 of module M00009.
(8) Succinyl-CoA <=> 2-Oxoglutarate. Reaction R01197. No gene is listed for this step.
(9) 2-Oxoglutarate <=> Isocitrate. Reaction R00267 (Tbd_0854), as in step 3 of module M00010.
(10) Isocitrate <=> cis-Aconitate. Reaction R01900 (Tbd_0891), as in step 2 of module M00010.
(11) cis-Aconitate <=> Citrate. Reaction R01325 (Tbd_0891), as in step 2 of module M00010.
(12) Citrate <=> (3S)-Citryl-CoA. Reaction R01322. No gene is listed for this step.
(13) (3S)-Citryl-CoA <=> Oxaloacetate + Acetyl-CoA. Reaction R00354. No gene is listed for this step.

[KDO2-lipid A biosynthesis, Raetz pathway, LpxL-LpxM type (module M00060, partly present)]
(1) UDP-N-acetyl-alpha-D-glucosamine <=> UDP-3-O-(3-hydroxytetradecanoyl)-N-acetylglucosamine. (3R)-3-Hydroxytetradecanoyl-[acyl-carrier protein] + UDP-N-acetyl-alpha-D-glucosamine <=> Acyl-carrier protein + UDP-3-O-(3-hydroxytetradecanoyl)-N-acetylglucosamine (R04567, EC 2.3.1.129). Catalysed by UDP-N-acetylglucosamine acyltransferase: Tbd_0797.
(2) UDP-3-O-(3-hydroxytetradecanoyl)-N-acetylglucosamine <=> UDP-3-O-(3-hydroxytetradecanoyl)-D-glucosamine. UDP-3-O-(3-hydroxytetradecanoyl)-N-acetylglucosamine + H2O <=> UDP-3-O-(3-hydroxytetradecanoyl)-D-glucosamine + Acetate (R04587, EC 3.5.1.108). Catalysed by UDP-3-O-[3-hydroxymyristoyl] N-acetylglucosamine deacetylase: Tbd_0126.
(3) UDP-3-O-(3-hydroxytetradecanoyl)-D-glucosamine <=> UDP-2,3-bis(3-hydroxytetradecanoyl)glucosamine. UDP-3-O-(3-hydroxytetradecanoyl)-D-glucosamine + (3R)-3-Hydroxytetradecanoyl-[acyl-carrier protein] <=> UDP-2,3-bis(3-hydroxytetradecanoyl)glucosamine + Acyl-carrier protein (R04550, EC 2.3.1.191). Catalysed by UDP-3-O-[3-hydroxymyristoyl] glucosamine N-acyltransferase: Tbd_0795.
(4) UDP-2,3-bis(3-hydroxytetradecanoyl)glucosamine <=> Lipid X. UDP-2,3-bis(3-hydroxytetradecanoyl)glucosamine + H2O <=> UMP + Lipid X (R04549, EC 3.6.1.54). Catalysed by UDP-2,3-diacylglucosamine hydrolase: Tbd_1905.
(5) UDP-2,3-bis(3-hydroxytetradecanoyl)glucosamine + Lipid X <=> Lipid A disaccharide. UDP-2,3-bis(3-hydroxytetradecanoyl)glucosamine + Lipid X <=> UDP + Lipid A disaccharide (R04606, EC 2.4.1.182). Catalysed by lipid-A-disaccharide synthase: Tbd_0798.
(6) Lipid A disaccharide <=> 2,3,2'3'-Tetrakis(3-hydroxytetradecanoyl)-D-glucosaminyl-1,6-beta-D-glucosamine 1,4'-bisphosphate. ATP + Lipid A disaccharide <=> ADP + 2,3,2'3'-Tetrakis(3-hydroxytetradecanoyl)-D-glucosaminyl-1,6-beta-D-glucosamine 1,4'-bisphosphate (R04657, EC 2.7.1.130). Catalysed by tetraacyldisaccharide 4'-kinase: Tbd_1508.
(7) 2,3,2'3'-Tetrakis(3-hydroxytetradecanoyl)-D-glucosaminyl-1,6-beta-D-glucosamine 1,4'-bisphosphate <=> 3-Deoxy-D-manno-octulosonyl-lipid IV(A). 2,3,2'3'-Tetrakis(3-hydroxytetradecanoyl)-D-glucosaminyl-1,6-beta-D-glucosamine 1,4'-bisphosphate + CMP-3-deoxy-D-manno-octulosonate <=> 3-Deoxy-D-manno-octulosonyl-lipid IV(A) + CMP (R04658, EC 2.4.99.12). Catalysed by 3-deoxy-D-manno-octulosonic-acid transferase: Tbd_2698.
(8) 3-Deoxy-D-manno-octulosonyl-lipid IV(A) <=> KDO2-lipid IVA. 3-Deoxy-D-manno-octulosonyl-lipid IV(A) + CMP-3-deoxy-D-manno-octulosonate <=> KDO2-lipid IVA + CMP (R05074, EC 2.4.99.13). Catalysed by 3-deoxy-D-manno-octulosonic-acid transferase: Tbd_2698.
(9) KDO2-lipid IVA <=> Lauroyl-KDO2-lipid IV(A). Dodecanoyl-[acyl-carrier protein] + KDO2-lipid IVA <=> Lauroyl-KDO2-lipid IV(A) + Acyl-carrier protein (R05146, EC 2.3.1.241). Catalysed by Kdo2-lipid IVA lauroyltransferase/acyltransferase: Tbd_2522, Tbd_2523.
(10) Lauroyl-KDO2-lipid IV(A) <=> KDO2-lipid A. Reaction R05075. No gene is listed for this step.

[Riboflavin biosynthesis, plants and bacteria, GTP => riboflavin/FMN/FAD (module M00125, partly present)]
(1) GTP <=> 2,5-Diamino-6-(5-phospho-D-ribosylamino)pyrimidin-4(3H)-one. GTP + 4 H2O <=> Formate + 2,5-Diamino-6-(5-phospho-D-ribosylamino)pyrimidin-4(3H)-one + 2 Orthophosphate (R00425, EC 3.5.4.25). Catalysed by 3,4-dihydroxy 2-butanone 4-phosphate synthase / GTP cyclohydrolase II: Tbd_2190.
(2) 2,5-Diamino-6-(5-phospho-D-ribosylamino)pyrimidin-4(3H)-one <=> 5-Amino-6-(5'-phosphoribosylamino)uracil. 2,5-Diamino-6-(5-phospho-D-ribosylamino)pyrimidin-4(3H)-one + H2O <=> 5-Amino-6-(5'-phosphoribosylamino)uracil + Ammonia (R03459, EC 3.5.4.26). Catalysed by diaminohydroxyphosphoribosylaminopyrimidine deaminase / 5-amino-6-(5-phosphoribosylamino)uracil reductase: Tbd_2168.
(3) 5-Amino-6-(5'-phosphoribosylamino)uracil <=> 5-Amino-6-(5'-phospho-D-ribitylamino)uracil. 5-Amino-6-(5'-phospho-D-ribitylamino)uracil + NADP+ <=> 5-Amino-6-(5'-phosphoribosylamino)uracil + NADPH + H+ (R03458, EC 1.1.1.193). Catalysed by diaminohydroxyphosphoribosylaminopyrimidine deaminase / 5-amino-6-(5-phosphoribosylamino)uracil reductase: Tbd_2168.
(4) 5-Amino-6-(5'-phospho-D-ribitylamino)uracil <=> 5-Amino-6-(1-D-ribitylamino)uracil. Reaction R07280. No gene is listed for this step.
(5) New starting compound: D-Ribulose 5-phosphate <=> L-3,4-Dihydroxybutan-2-one 4-phosphate. D-Ribulose 5-phosphate <=> L-3,4-Dihydroxybutan-2-one 4-phosphate + Formate (R07281, EC 4.1.99.12). Catalysed by 3,4-dihydroxy 2-butanone 4-phosphate synthase / GTP cyclohydrolase II: Tbd_2190.
(6) 5-Amino-6-(1-D-ribitylamino)uracil + L-3,4-Dihydroxybutan-2-one 4-phosphate <=> 6,7-Dimethyl-8-(D-ribityl)lumazine. 5-Amino-6-(1-D-ribitylamino)uracil + L-3,4-Dihydroxybutan-2-one 4-phosphate <=> 6,7-Dimethyl-8-(D-ribityl)lumazine + 2 H2O + Orthophosphate (R04457, EC 2.5.1.78). Catalysed by 6,7-dimethyl-8-ribityllumazine synthase: Tbd_2191.
(7) 6,7-Dimethyl-8-(D-ribityl)lumazine <=> Riboflavin. 2 6,7-Dimethyl-8-(D-ribityl)lumazine <=> Riboflavin + 5-Amino-6-(1-D-ribitylamino)uracil (R00066, EC 2.5.1.9). Catalysed by riboflavin synthase: Tbd_2189.
(8) Riboflavin <=> FMN. ATP + Riboflavin <=> ADP + FMN (R00549, EC 2.7.1.26). Catalysed by riboflavin kinase / FMN adenylyltransferase: Tbd_1856.
(9) FMN <=> FAD. ATP + FMN <=> Diphosphate + FAD (R00161, EC 2.7.7.2). Catalysed by riboflavin kinase / FMN adenylyltransferase: Tbd_1856.

[C5 isoprenoid biosynthesis, non-mevalonate pathway (module M00096, partly present)]
(1) D-Glyceraldehyde 3-phosphate + Pyruvate <=> 1-Deoxy-D-xylulose 5-phosphate. Pyruvate + D-Glyceraldehyde 3-phosphate <=> 1-Deoxy-D-xylulose 5-phosphate + CO2 (R05636, EC 2.2.1.7). Catalysed by 1-deoxy-D-xylulose-5-phosphate synthase: Tbd_0879.
(2) 1-Deoxy-D-xylulose 5-phosphate <=> 2-C-Methyl-D-erythritol 4-phosphate. 2-C-Methyl-D-erythritol 4-phosphate + NADP+ <=> 1-Deoxy-D-xylulose 5-phosphate + NADPH + H+ (R05688, EC 1.1.1.267). Catalysed by 1-deoxy-D-xylulose-5-phosphate reductoisomerase: Tbd_0791.
